One subsystem of 1496.6009.PATRIC.KEGGprot.bhi (csbl/cdifficile_diet_interactions), a genome-scale metabolic model of an organism or community that the file does not name: 19 reactions and 73 genes.
The model file names no subsystems; reactions are grouped by the subsystem or pathway that their identifiers have in BiGG, VMH, KEGG or MetaCyc, so a group may be only a fragment of its pathway.
Gene identifiers with a prefix, such as pdc:CDIF630_03351, appear to be sequence matches in KEGG and can belong to other species.

1. Protein-N(pai)-phosphohistidine:sugar N(pai)-phosphotransferase, EC 2.7.1.69
   beta-D-Mannose + Protein N-pros-phosphohistidine <-> D-mannose-6-phosphate + Protein histidine  (cytosol)
   Genes: pdc:CDIF630_03351 or cdf:CD630_32780 or cdf:CD630_32770 or cdf:CD630_10740 or bcoa:BF29_3047 or tto:Thethe_01739 or cdf:CD630_30700 or abae:CL176_08740 or cdc:CD196_0451 or bcl:ABC4073 or lca:LSEI_2776 or cdf:CD630_04910 or pdc:CDIF630_03350 or tep:TepRe1_1697 or lzh:D1B17_12095 or cdf:CD630_30690 or cdf:CD630_04930 or cdf:CD630_02840 or lcs:LCBD_0389

2. D-mannose-6-phosphate aldose-ketose-isomerase, EC 5.3.1.8
   D-mannose-6-phosphate <-> 6-O-phosphonato-beta-D-fructofuranose  (cytosol)
   Genes: pyn:PNA2_1456 or cdf:CD630_24910

3. D-Mannitol-1-Phosphate:Nad+ 5-Oxidoreductase, EC 1.1.1.140
   D-mannitol-1-phosphate + NAD <-> NADH + H+ + 6-O-phosphonato-beta-D-fructofuranose  (cytosol)
   Genes: cdf:CD630_23310

4. Diphosphate:Beta-D-Fructose-6-Phosphate 1-Phosphotransferase, EC 2.7.1.90
   PPi + 6-O-phosphonato-beta-D-fructofuranose <-> Phosphate + H+ + 1,6-di-O-phosphonato-beta-D-fructofuranose  (cytosol)
   Genes: cdf:CD630_31100

5. ATP:D-fructose 6-phosphotransferase, EC 2.7.1.1, 2.7.1.4
   ATP + D-Fructose <-> ADP + H+ + 6-O-phosphonato-beta-D-fructofuranose  (cytosol)
   Genes: cdf:CD630_18060

6. D-Mannose 6-phosphate 1,6-phosphomutase, EC 5.4.2.8
   D-Mannose1-phosphate <-> D-mannose-6-phosphate  (cytosol)
   Genes: lmf:LMOf2365_1901

7. Protein-N(pai)-phosphohistidine:sugar N(pai)-phosphotransferase, EC 2.7.1.69
   D-Fructose + Protein N-pros-phosphohistidine <-> D-fructose-1-phosphate + Protein histidine  (cytosol)
   Genes: roc:HF520_02025 or pdc:CDIF630_03417 or cdf:CD630_25660 or bpu:BPUM_0217 or cdf:CD630_25670 or puf:UFO1_3332 or cdf:CD630_31340 or far:ABE41_017920 or cdf:CD630_30150 or cdc:CD196_2867 or hli:HLI_15845 or tep:TepRe1_2251 or cdc:CD196_2334 or cdc:CD196_2124 or lae:LBAT_0788 or cdf:CD630_02060 or cdf:CD630_30140 or pdc:CDIF630_03298 or gwc:GWCH70_3394

8. Fructose-1-Phosphate Kinase, EC 2.7.1.56
   ATP + D-fructose-1-phosphate <-> ADP + H+ + D-fructose-1,6-bisphosphate  (cytosol)
   Genes: cdc:CD196_2125

9. D-Fructose 1-phosphate D-glyceraldehyde-3-phosphate-lyase, EC 4.1.2.13
   D-fructose-1-phosphate <-> D-Glyceraldehyde + Glycerone-phosphate  (cytosol)
   Genes: cdf:CD630_31350 or cdc:CD196_0388

10. L-Fuculose-1-Phosphate Lactaldehyde-Lyase, EC 4.1.2.17
   L-Fuculose1-phosphate <-> Glycerone-phosphate + L-Lactaldehyde  (cytosol)
   Genes: cdf:CD630_00450 or cdf:CD630_22770

11. Protein-N(pai)-phosphohistidine:sugar N(pai)-phosphotransferase, EC 2.7.1.69
   Sorbitol + Protein N-pros-phosphohistidine <-> D-mannitol-1-phosphate + Protein histidine  (cytosol)
   Genes: cdf:CD630_07640 or pdc:CDIF630_00883 or pdc:CDIF630_00884 or cdf:CD630_24170 or cdf:CD630_24140 or cdf:CD630_24180 or cdf:CD630_07670

12. D-sorbitol-6-phosphate:NAD 2-oxidoreductase, EC 1.1.1.140
   NAD + D-mannitol-1-phosphate <-> NADH + H+ + D-fructose-6-phosphate  (cytosol)
   Genes: cdf:CD630_07680

13. Protein-N(pai)-phosphohistidine:sugar N(pai)-phosphotransferase, EC 2.7.1.69
   D-Mannitol + Protein N-pros-phosphohistidine <-> 1-O-phosphonato-D-mannitol + Protein histidine  (cytosol)
   Genes: dat:HRM2_08670 or cdc:CD196_2177 or esx:ESOMN_v1c03080 or cdf:CD630_23320

14. Protein-N(pai)-phosphohistidine:sugar N(pai)-phosphotransferase, EC 2.7.1.69
   L-Sorbose + Protein N-pros-phosphohistidine <-> L-Sorbose 1P + Protein histidine  (cytosol)
   Genes: cdy:F3K33_23370

15. D-Glucitol:NAD+ 2-oxidoreductase, EC 1.1.1.124, 1.1.1.138, 1.1.1.14
   NAD + Sorbitol <-> NADH + H+ + D-Fructose  (cytosol)
   Genes: cdf:CD630_23230 or cdc:CD196_2134 or cdf:CD630_23240 or cdf:CD630_04900

16. alpha-D-Glucose aldose-ketose-isomerase, EC 5.3.1.5
   ALPHA-D-GLUCOSE <-> D-Fructose  (cytosol)
   Genes: cdf:CD630_30640

17. Mannose-1-Phosphate Guanylyltransferase, EC 2.7.7.13
   D-Mannose1-phosphate + GTP -> GDP-mannose + PPi  (cytosol)
   Genes: cdf:CD630_27790 or pyn:PNA2_1456 or ful:C4N20_04100

18. D-Allose-6-Phosphate Aldose-Ketose-Isomerase, EC 5.3.1.-
   D-Allose 6-phosphate <-> Allulose 6-phosphate  (cytosol)
   Genes: cdf:CD630_23200 or cdf:CD630_34800 or hor:Hore_17930

19. L-fucose:NAD+ 1-oxidoreductase, EC 1.1.1.122
   L-Fucose + NAD <-> L-Fucono-1,5-lactone + NADH + H+  (cytosol)
   Genes: rxy:Rxyl_3006

Subsystem: Fructose and mannose metabolism